Model Exported from COBRA Toolbox (emilpaulitz/PCM): terpenoid backbone biosynthesis, MEP/DOXP pathway
Organism: an organism or community that the file does not name
6 reactions and 4 genes.

reaction | equation | compartment | EC | gene rule | PMID
1-deoxy-D-xylulose-5-phosphate_isomeroreductase | NADP+ + 2-C-Methyl-D-erythritol_4-phosphate ⇌ NADPH + H+, proton + 1-Deoxy-D-xylulose_5-phosphate | chloroplast | 1.1.1.267 | ATIshikawa_5G61150 | -
1-deoxy-D-xylulose-5-phosphate_synthase | Pyruvate + H+, proton + Glyceraldehyde 3-phosphate → CO2, carbon dioxide + 1-Deoxy-D-xylulose_5-phosphate | chloroplast | 2.2.1.7 | ATIshikawa_3G30700 or ATIshikawa_4G23060 | -
2-C-methyl-D-erythritol 4-phosphate cytidylyltransferase | Cytidine triphosphate + H+, proton + 2-C-Methyl-D-erythritol_4-phosphate ⇌ Diphosphate, Pyrophosphate + 4-Cytidine_5-diphospho-2-C-methyl-D-erythritol | chloroplast | 2.7.7.60 | - | -
CDP-ME_kinase | Adenosine 5-triphosphate + 4-Cytidine_5-diphospho-2-C-methyl-D-erythritol → Adenosine 5-diphosphate + H+, proton + 2-Phospho-4-cytidine_5-diphospho-2-C-methyl-D-erythritol | chloroplast | 2.7.1.148 | ATIshikawa_2G26360 | -
(E)-4-hydroxy-3-methylbut-2-enyl-diphosphate synthase | H+, proton + 2 Reduced ferredoxin + 2-C-Methyl-D-erythritol 2 4-cyclodiphosphate → H2O, water + 2 Oxidized ferredoxin + [PR0101] 1-Hydroxy-2-methyl-2-butenyl_4-diphosphate | chloroplast | 1.17.7.1 | - | -
dimethylallyltranstransferase_d0 | [PR0101] Isopentenyl_diphosphate + Dimethylallyl_diphosphate → Diphosphate, Pyrophosphate + Geranyl_diphosphate | chloroplast | 2.5.1.1 | - | -